Lactobacillus salivarius strain L28 (Tjmoutinho/Lactobacillus): Glycolysis / Gluconeogenesis
Organism: Ligilactobacillus salivarius
22 reactions and 28 genes.
The model file names no subsystems; reactions are grouped by the subsystem or pathway that their identifiers have in BiGG, VMH, KEGG or MetaCyc, so a group may be only a fragment of its pathway.

1. ATP:oxaloacetate carboxy-lyase (transphosphorylating;phosphoenolpyruvate-forming), EC 4.1.1.49
   ATP + Oxaloacetate => ADP + CO2 + Phosphoenolpyruvate  (cytosol)
   Genes: 1624__SBML_DOTRSBML_DOT__peg_._834

2. ITP:oxaloacetate carboxy-lyase (adding ITP; phosphoenolpyruvate-forming), EC 4.1.1.32
   Oxaloacetate + ITP <=> CO2 + Phosphoenolpyruvate + IDP  (cytosol)
   Genes: 1624__SBML_DOTRSBML_DOT__peg_._830

3. ATP:pyruvate 2-O-phosphotransferase, EC 2.7.1.40
   ATP + Pyruvate <=> ADP + Phosphoenolpyruvate + H+  (cytosol)
   Genes: 1624__SBML_DOTRSBML_DOT__peg_._1523

4. 2-phospho-D-glycerate hydro-lyase (phosphoenolpyruvate-forming), EC 4.2.1.11
   2-Phospho-D-glycerate <=> H2O + Phosphoenolpyruvate  (cytosol)
   Genes: 1624__SBML_DOTRSBML_DOT__peg_._685

5. Salicin 6-phosphate glucohydrolase, EC 3.2.1.86
   H2O + Salicin-6P => beta-D-Glucose 6-phosphate + Saligenin  (cytosol)
   Genes: 1624__SBML_DOTRSBML_DOT__peg_._444 or 1624__SBML_DOTRSBML_DOT__peg_._444

6. beta-D-Glucose 6-phosphate ketol-isomerase, EC 5.3.1.9
   beta-D-Glucose 6-phosphate <=> D-fructose-6-phosphate  (cytosol)
   Genes: 1624__SBML_DOTRSBML_DOT__peg_._1684

7. ATP:beta-D-glucose 6-phosphotransferase, EC 2.7.1.1, 2.7.1.2
   ATP + beta-D-Glucose <=> ADP + H+ + beta-D-Glucose 6-phosphate  (cytosol)
   Genes: 1624__SBML_DOTRSBML_DOT__peg_._181

8. alpha-D-Glucose 6-phosphate ketol-isomerase, EC 5.1.3.15, 5.3.1.9
   D-glucose-6-phosphate <=> beta-D-Glucose 6-phosphate  (cytosol)
   Genes: 1624__SBML_DOTRSBML_DOT__peg_._1684

9. D-Glyceraldehyde-3-phosphate:NAD+ oxidoreductase(phosphorylating), EC 1.2.1.12, 1.2.1.59
   NAD + Phosphate + Glyceraldehyde3-phosphate <=> NADH + H+ + 1,3-Bisphospho-D-glycerate  (cytosol)
   Genes: 1624__SBML_DOTRSBML_DOT__peg_._688

10. ATP:3-phospho-D-glycerate 1-phosphotransferase, EC 2.7.2.3
   ATP + 3-Phosphoglycerate <=> ADP + 1,3-Bisphospho-D-glycerate  (cytosol)
   Genes: 1624__SBML_DOTRSBML_DOT__peg_._687

11. 3-phospho-D-glycerate 1,2-phosphomutase, EC 5.4.2.1, 5.4.2.4
   H+ + 1,3-Bisphospho-D-glycerate <=> DPG  (cytosol)
   Genes: 1624__SBML_DOTRSBML_DOT__peg_._698

12. GTP:oxaloacetate carboxy-lyase (adding GTP;phosphoenolpyruvate-forming), EC 4.1.1.32
   Oxaloacetate + GTP => CO2 + GDP + Phosphoenolpyruvate  (cytosol)
   Genes: 1624__SBML_DOTRSBML_DOT__peg_._830

13. (S)-Lactate:NAD+ oxidoreductase, EC 1.1.1.27
   NAD + L-Lactate <=> NADH + Pyruvate + H+  (cytosol)
   Genes: (1624__SBML_DOTRSBML_DOT__peg_._1199 or 1624__SBML_DOTRSBML_DOT__peg_._1253 or 1624__SBML_DOTRSBML_DOT__peg_._1902) or (1624__SBML_DOTRSBML_DOT__peg_._1199 or 1624__SBML_DOTRSBML_DOT__peg_._1253 or 1624__SBML_DOTRSBML_DOT__peg_._1902)

14. pyruvate:thiamin diphosphate acetaldehydetransferase (decarboxylating), EC 1.2.4.1, 2.2.1.6, 4.1.1.1
   Pyruvate + TPP + H+ => CO2 + 2-Hydroxyethyl-ThPP  (cytosol)
   Genes: 1624__SBML_DOTRSBML_DOT__peg_._1429 or (1624__SBML_DOTRSBML_DOT__peg_._1396 and 1624__SBML_DOTRSBML_DOT__peg_._1397)

15. 2-(alpha-Hydroxyethyl)thiamine diphosphate:lipoamide, EC 1.2.4.1
   Lipoamide + 2-Hydroxyethyl-ThPP <=> TPP + S-Acetyldihydrolipoamide  (cytosol)
   Genes: 1624__SBML_DOTRSBML_DOT__peg_._1396 and 1624__SBML_DOTRSBML_DOT__peg_._1397

16. acetyl-CoA:enzyme N6-(dihydrolipoyl)lysine S-acetyltransferase, EC 2.3.1.12
   Acetyl-CoA + Dihydrolipoamide <=> CoA + S-Acetyldihydrolipoamide  (cytosol)
   Genes: 1624__SBML_DOTRSBML_DOT__peg_._1398

17. D-glyceraldehyde-3-phosphate aldose-ketose-isomerase, EC 5.3.1.1
   Glyceraldehyde3-phosphate <=> Glycerone-phosphate  (cytosol)
   Genes: 1624__SBML_DOTRSBML_DOT__peg_._686

18. Arbutin 6-phosphate glucohydrolase, EC 3.2.1.86
   H2O + Arbutin-6P => Quinol + beta-D-Glucose 6-phosphate  (cytosol)
   Genes: 1624__SBML_DOTRSBML_DOT__peg_._444 or 1624__SBML_DOTRSBML_DOT__peg_._444

19. 2-Phospho-D-glycerate 2,3-phosphomutase, EC 5.4.2.1, 5.4.2.11, 5.4.2.12
   2-Phospho-D-glycerate <=> 3-Phosphoglycerate  (cytosol)
   Genes: 1624__SBML_DOTRSBML_DOT__peg_._1070 or 1624__SBML_DOTRSBML_DOT__peg_._1083 or 1624__SBML_DOTRSBML_DOT__peg_._23 or 1624__SBML_DOTRSBML_DOT__peg_._759

20. Ethanol:NAD+ oxidoreductase, EC 1.1.1.1, 1.1.1.71
   NAD + Ethanol <=> NADH + H+ + Acetaldehyde  (cytosol)
   Genes: (1624__SBML_DOTRSBML_DOT__peg_._1 or 1624__SBML_DOTRSBML_DOT__peg_._269 or 1624__SBML_DOTRSBML_DOT__peg_._428) or (1624__SBML_DOTRSBML_DOT__peg_._1 or 1624__SBML_DOTRSBML_DOT__peg_._269 or 1624__SBML_DOTRSBML_DOT__peg_._428)

21. alpha-D-Glucose 1-phosphate 1,6-phosphomutase, EC 5.4.2.2, 5.4.2.5
   Glucose-1-phosphate <=> D-glucose-6-phosphate  (cytosol)
   Genes: 1624__SBML_DOTRSBML_DOT__peg_._1848

22. D-glucose 1-epimerase, EC 5.1.3.3
   D-Glucose <=> beta-D-Glucose  (cytosol)
   Genes: 1624__SBML_DOTRSBML_DOT__peg_._1078 or 1624__SBML_DOTRSBML_DOT__peg_._1846

Genes: 1624__SBML_DOTRSBML_DOT__peg_._834, 1624__SBML_DOTRSBML_DOT__peg_._1396, 1624__SBML_DOTRSBML_DOT__peg_._1397, 1624__SBML_DOTRSBML_DOT__peg_._830, 1624__SBML_DOTRSBML_DOT__peg_._1523, 1624__SBML_DOTRSBML_DOT__peg_._444, 1624__SBML_DOTRSBML_DOT__peg_._688, 1624__SBML_DOTRSBML_DOT__peg_._1684, 1624__SBML_DOTRSBML_DOT__peg_._1199, 1624__SBML_DOTRSBML_DOT__peg_._1253, 1624__SBML_DOTRSBML_DOT__peg_._1902, 1624__SBML_DOTRSBML_DOT__peg_._686, 1624__SBML_DOTRSBML_DOT__peg_._1398, 1624__SBML_DOTRSBML_DOT__peg_._181, 1624__SBML_DOTRSBML_DOT__peg_._687, 1624__SBML_DOTRSBML_DOT__peg_._1070, 1624__SBML_DOTRSBML_DOT__peg_._1083, 1624__SBML_DOTRSBML_DOT__peg_._23, 1624__SBML_DOTRSBML_DOT__peg_._759, 1624__SBML_DOTRSBML_DOT__peg_._1, 1624__SBML_DOTRSBML_DOT__peg_._269, 1624__SBML_DOTRSBML_DOT__peg_._428, 1624__SBML_DOTRSBML_DOT__peg_._1429, 1624__SBML_DOTRSBML_DOT__peg_._685, 1624__SBML_DOTRSBML_DOT__peg_._698, 1624__SBML_DOTRSBML_DOT__peg_._1848, 1624__SBML_DOTRSBML_DOT__peg_._1078, 1624__SBML_DOTRSBML_DOT__peg_._1846